A KEGG organism pathway
Organism: Exiguobacterium sp. Helios (Prokaryotes > Bacteria > Bacilli > Exiguobacterium)
The steps and any description are KEGG's general ones. This genome's genes are matched to them by orthology.
Only part of this genome's gene assignments is listed here.

[Reactions]
* Catechol => 2-Hydroxymuconate semialdehyde. Catechol + Oxygen <=> 2-Hydroxymuconate semialdehyde (R00816, EC 1.13.11.2). Catalysed by catechol 2,3-dioxygenase: HNY42_02890.
* Acetaldehyde => Acetyl-CoA. Acetaldehyde + CoA + NAD+ <=> Acetyl-CoA + NADH + H+ (R00228, EC 1.2.1.10). Catalysed by acetaldehyde dehydrogenase / alcohol dehydrogenase: adhE (HNY42_07800).
* 4-Methylcatechol => 2-Hydroxy-5-methyl-cis,cis-muconic semialdehyde. 4-Methylcatechol + Oxygen <=> 2-Hydroxy-5-methyl-cis,cis-muconic semialdehyde (R05295, EC 1.13.11.2). Catalysed by catechol 2,3-dioxygenase: HNY42_02890.
* 2,3-Dihydroxytoluene => 2-Hydroxy-6-keto-2,4-heptadienoate. 2,3-Dihydroxytoluene + Oxygen <=> 2-Hydroxy-6-keto-2,4-heptadienoate (R04089, EC 1.13.11.2). Catalysed by catechol 2,3-dioxygenase: HNY42_02890.
* 3-Vinylcatechol => 2-Hydroxy-6-oxoocta-2,4,7-trienoate. 3-Vinylcatechol + Oxygen <=> 2-Hydroxy-6-oxoocta-2,4,7-trienoate (R05404, EC 1.13.11.2). Catalysed by catechol 2,3-dioxygenase: HNY42_02890.
* 1-Hydroxymethylnaphthalene => 1-Naphthaldehyde. 1-Hydroxymethylnaphthalene + NAD+ <=> 1-Naphthaldehyde + NADH + H+ (R06917, EC 1.1.1.1). Catalysed by acetaldehyde dehydrogenase / alcohol dehydrogenase: adhE.
* (2-Naphthyl)methanol => 2-Naphthaldehyde. (2-Naphthyl)methanol + NAD+ <=> 2-Naphthaldehyde + NADH + H+ (R06927, EC 1.1.1.1). Catalysed by acetaldehyde dehydrogenase / alcohol dehydrogenase: adhE.

The pathway described above: Degradation of aromatic compounds - Exiguobacterium sp. Helios
KEGG pathway exh01220
Class: Pathway map
